A KEGG organism pathway
Organism: Mycobacterium sp. VKM Ac-1817D (Prokaryotes > Bacteria > Actinomycetota > Mycobacterium)
Genes are placed on KEGG's reference pathway by orthology. The organism may not use every step.

Reaction sequence 1
1) Acetyl-CoA + Oxaloacetate <=> Citrate. Citrate + CoA <=> Acetyl-CoA + H2O + Oxaloacetate (R00351, EC 2.3.3.1). Catalysed by citrate synthase: G155_20010, G155_05965, G155_06045.
2) Citrate <=> cis-Aconitate. Citrate <=> cis-Aconitate + H2O (R01325, EC 4.2.1.3). Catalysed by aconitate hydratase: acnA (G155_14255), G155_25310.
3) cis-Aconitate <=> Isocitrate. Isocitrate <=> cis-Aconitate + H2O (R01900, EC 4.2.1.3). Catalysed by aconitate hydratase: acnA, G155_25310.
4) Isocitrate => Glyoxylate. Isocitrate <=> Succinate + Glyoxylate (R00479, EC 4.1.3.1). Catalysed by isocitrate/methylisocitrate lyase: G155_16795, G155_25850.
5) Acetyl-CoA + Glyoxylate <=> (S)-Malate. (S)-Malate + CoA <=> Acetyl-CoA + H2O + Glyoxylate (R00472, EC 2.3.3.9). Catalysed by malate synthase: G155_16550.
6) (S)-Malate <=> Oxaloacetate. (S)-Malate + NAD+ <=> Oxaloacetate + NADH + H+ (R00342, EC 1.1.1.37). Catalysed by malate dehydrogenase: G155_09170.

Reaction sequence 2
1) Propanoyl-CoA => (S)-Methylmalonyl-CoA. ATP + Propanoyl-CoA + HCO3- <=> ADP + Orthophosphate + (S)-Methylmalonyl-CoA (R01859, EC 6.4.1.3). Catalysed by acetyl-CoA/propionyl-CoA/long-chain acyl-CoA carboxylase, biotin carboxylase, biotin carboxyl carrier protein: G155_09180; acetyl-CoA/propionyl-CoA carboxylase carboxyl transferase subunit: G155_18585; propionyl-CoA/long-chain acyl-CoA carboxylase carboxyl transferase subunit: G155_09225; acyl-CoA carboxylase epsilon subunit: G155_09220.
2) (S)-Methylmalonyl-CoA => (R)-Methylmalonyl-CoA. (R)-Methylmalonyl-CoA <=> (S)-Methylmalonyl-CoA (R02765, EC 5.1.99.1). Catalysed by methylmalonyl-CoA/ethylmalonyl-CoA epimerase: G155_21220.
3) (R)-Methylmalonyl-CoA <=> Succinyl-CoA (R00833, EC 5.4.99.2). Catalysed by methylmalonyl-CoA mutase: G155_14340, G155_14345; methylmalonyl-CoA mutase, N-terminal domain: G155_20955; methylmalonyl-CoA mutase, C-terminal domain: G155_20950.

Further reactions
- Acetyl-CoA => Acetoacetyl-CoA. 2 Acetyl-CoA <=> CoA + Acetoacetyl-CoA (R00238, EC 2.3.1.16, 2.3.1.9). Catalysed by acetyl-CoA C-acetyltransferase: G155_22965, G155_10630, G155_16405, G155_05690, G155_06395, G155_01955, G155_04795, G155_21215, G155_01490, G155_24470, G155_26180, G155_26270.
- (2S)-Ethylmalonyl-CoA <=> (2R)-Ethylmalonyl-CoA (R09979, EC 5.1.99.1). Catalysed by methylmalonyl-CoA/ethylmalonyl-CoA epimerase: G155_21220.
- 2-Phosphoglycolate => Glycolate. 2-Phosphoglycolate + H2O <=> Glycolate + Orthophosphate (R01334, EC 3.1.3.18). Catalysed by phosphoglycolate phosphatase: G155_18485.
- Glycolate + Oxygen <=> Glyoxylate + Hydrogen peroxide (R00475, EC 1.1.3.15). Catalysed by glycolate dehydrogenase FAD-linked subunit: G155_21830, G155_01295.
- Hydrogen peroxide => Oxygen. 2 Hydrogen peroxide <=> Oxygen + 2 H2O (R00009, EC 1.11.1.6). Catalysed by catalase: G155_08195, G155_13935.
- Glycine => L-Serine. 5,10-Methylenetetrahydrofolate + Glycine + H2O <=> Tetrahydrofolate + L-Serine (R00945, EC 2.1.2.1). Catalysed by glycine hydroxymethyltransferase: G155_22835.
- Glycine => Ammonia. Glycine + Tetrahydrofolate + NAD+ <=> 5,10-Methylenetetrahydrofolate + Ammonia + CO2 + NADH + H+ (R01221, EC 1.4.1.27). Catalysed by glycine cleavage system P protein (glycine dehydrogenase): G155_16560; dihydrolipoyl dehydrogenase: G155_25880; glycine cleavage system T protein (aminomethyltransferase): G155_18300; glycine cleavage system H protein: G155_16585.
- Oxalate => Formate. Oxalate <=> Formate + CO2 (R00522, EC 4.1.1.2). Catalysed by oxalate decarboxylase: G155_26025.
- 2-Oxoglutarate + Glyoxylate => 2-Hydroxy-3-oxoadipate. 2-Hydroxy-3-oxoadipate + CO2 <=> 2-Oxoglutarate + Glyoxylate (R00474, EC 2.2.1.5). Catalysed by multifunctional 2-oxoglutarate metabolism enzyme: kgd (G155_21905).
- Glycolate => Glyoxylate. Glycolate + Acceptor <=> Glyoxylate + Reduced acceptor (R00476, EC 1.1.99.14). Catalysed by glycolate dehydrogenase FAD-linked subunit: G155_21830, G155_01295.
- L-Glutamate => L-Glutamine. ATP + L-Glutamate + Ammonia <=> ADP + Orthophosphate + L-Glutamine (R00253, EC 6.3.1.2). Catalysed by glutamine synthetase: G155_02210, G155_07915, G155_12225, G155_18365, G155_18395, G155_27890.
- D-Glycerate => 2-Phospho-D-glycerate. D-Glycerate + ATP <=> 2-Phospho-D-glycerate + ADP (R08572, EC 2.7.1.165). Catalysed by glycerate 2-kinase: G155_11950.
- Acetate => Acetyl-CoA. ATP + Acetate + CoA <=> AMP + Diphosphate + Acetyl-CoA (R00235, EC 6.2.1.1). Catalysed by acetyl-CoA synthetase: G155_06155, G155_27310.
- N-Formylderivatives => Formate. Formamide + H2O <=> Formate + Ammonia (R00524, EC 3.5.1.49). Catalysed by formamidase: G155_18850.
- N-Formylderivatives => Formate. 10-Formyltetrahydrofolate + H2O <=> Formate + Tetrahydrofolate (R00944, EC 3.5.1.10). Catalysed by formyltetrahydrofolate deformylase: G155_10590.

This pathway is Glyoxylate and dicarboxylate metabolism - Mycobacterium sp. VKM Ac-1817D.
KEGG pathway myv00630
Class: Metabolism > Carbohydrate metabolism

Modules complete in this genome
- Glyoxylate cycle (M00012)
- Propanoyl-CoA metabolism, propanoyl-CoA => succinyl-CoA (M00741)
- Glycine cleavage system (M00621)
